# Biosynthesis of nucleotide sugars - Helicobacter pylori SouthAfrica7
KEGG pathway hes01250
Organism: Helicobacter pylori SouthAfrica7 (Prokaryotes > Bacteria > Campylobacterota > Helicobacter)
The steps and any description are KEGG's general ones. This genome's genes are matched to them by orthology.
Class: Pathway map

## UDP-MurNAc biosynthesis, Fru-6P => UDP-MurNAc (module M00995, complete in this genome)
1. D-Fructose 6-phosphate => D-Glucosamine 6-phosphate. L-Glutamine + D-Fructose 6-phosphate <=> L-Glutamate + D-Glucosamine 6-phosphate (R00768, EC 2.6.1.16). Catalysed by glutamine---fructose-6-phosphate transaminase (isomerizing): HPSA_07315.
2. D-Glucosamine 6-phosphate => alpha-D-Glucosamine 1-phosphate. alpha-D-Glucosamine 1-phosphate <=> D-Glucosamine 6-phosphate (R02060, EC 5.4.2.10). Catalysed by phosphoglucosamine mutase: glmM (HPSA_00390).
3. alpha-D-Glucosamine 1-phosphate => N-Acetyl-alpha-D-glucosamine 1-phosphate. Acetyl-CoA + alpha-D-Glucosamine 1-phosphate <=> CoA + N-Acetyl-alpha-D-glucosamine 1-phosphate (R05332, EC 2.3.1.157). Catalysed by bifunctional UDP-N-acetylglucosamine pyrophosphorylase / glucosamine-1-phosphate N-acetyltransferase: glmU (HPSA_03245).
4. N-Acetyl-alpha-D-glucosamine 1-phosphate => UDP-N-acetyl-alpha-D-glucosamine. UTP + N-Acetyl-alpha-D-glucosamine 1-phosphate <=> Diphosphate + UDP-N-acetyl-alpha-D-glucosamine (R00416, EC 2.7.7.23). Catalysed by bifunctional UDP-N-acetylglucosamine pyrophosphorylase / glucosamine-1-phosphate N-acetyltransferase: glmU.
5. UDP-N-acetyl-alpha-D-glucosamine => UDP-N-acetyl-3-(1-carboxyvinyl)-D-glucosamine. Phosphoenolpyruvate + UDP-N-acetyl-alpha-D-glucosamine <=> UDP-N-acetyl-3-(1-carboxyvinyl)-D-glucosamine + Orthophosphate (R00660, EC 2.5.1.7). Catalysed by UDP-N-acetylglucosamine 1-carboxyvinyltransferase: HPSA_03065.
6. UDP-N-acetyl-3-(1-carboxyvinyl)-D-glucosamine => UDP-N-acetylmuramate. UDP-N-acetylmuramate + NAD+ <=> UDP-N-acetyl-3-(1-carboxyvinyl)-D-glucosamine + NADH + H+ (R03191, EC 1.3.1.98). Catalysed by UDP-N-acetylmuramate dehydrogenase: murB (HPSA_06670). Alternatively: UDP-N-acetylmuramate + NADP+ <=> UDP-N-acetyl-3-(1-carboxyvinyl)-D-glucosamine + NADPH + H+ (R03192, EC 1.3.1.98). Catalysed by UDP-N-acetylmuramate dehydrogenase: murB.

## CMP-Pse5Ac7Ac biosynthesis, UDP-GlcNAc => CMP-Pse5Ac7Ac (module M01007, complete in this genome)
1. UDP-N-acetyl-alpha-D-glucosamine => UDP-2-acetamido-2,6-dideoxy-beta-L-arabino-hexos-4-ulose. UDP-N-acetyl-alpha-D-glucosamine <=> UDP-2-acetamido-2,6-dideoxy-beta-L-arabino-hexos-4-ulose + H2O (R09697, EC 4.2.1.115). Catalysed by UDP-N-acetylglucosamine 4,6-dehydratase: HPSA_04085.
2. UDP-2-acetamido-2,6-dideoxy-beta-L-arabino-hexos-4-ulose => UDP-4-amino-4,6-dideoxy-N-acetyl-beta-L-altrosamine. UDP-4-amino-4,6-dideoxy-N-acetyl-beta-L-altrosamine + 2-Oxoglutarate <=> UDP-2-acetamido-2,6-dideoxy-beta-L-arabino-hexos-4-ulose + L-Glutamate (R09825, EC 2.6.1.92). Catalysed by UDP-4-amino-4,6-dideoxy-L-N-acetyl-beta-L-altrosamine transaminase: HPSA_05280.
3. UDP-4-amino-4,6-dideoxy-N-acetyl-beta-L-altrosamine => UDP-2,4-bis(acetamido)-2,4,6-trideoxy-beta-L-altropyranose. UDP-4-amino-4,6-dideoxy-N-acetyl-beta-L-altrosamine + Acetyl-CoA <=> UDP-2,4-bis(acetamido)-2,4,6-trideoxy-beta-L-altropyranose + CoA (R09842, EC 2.3.1.202). Catalysed by UDP-4-amino-4,6-dideoxy-N-acetyl-beta-L-altrosamine N-acetyltransferase: HPSA_01665.
4. UDP-2,4-bis(acetamido)-2,4,6-trideoxy-beta-L-altropyranose => 2,4-Bis(acetamido)-2,4,6-trideoxy-beta-L-altropyranose. UDP-2,4-bis(acetamido)-2,4,6-trideoxy-beta-L-altropyranose + H2O <=> 2,4-Bis(acetamido)-2,4,6-trideoxy-beta-L-altropyranose + UDP (R09834, EC 3.6.1.57). Catalysed by UDP-2,4-diacetamido-2,4,6-trideoxy-beta-L-altropyranose hydrolase: HPSA_01660.
5. 2,4-Bis(acetamido)-2,4,6-trideoxy-beta-L-altropyranose => Pseudaminic acid. 2,4-Bis(acetamido)-2,4,6-trideoxy-beta-L-altropyranose + Phosphoenolpyruvate + H2O <=> Pseudaminic acid + Orthophosphate (R09841, EC 2.5.1.97). Catalysed by pseudaminic acid synthase: HPSA_00905.
6. Pseudaminic acid => CMP-pseudaminic acid. Pseudaminic acid + CTP <=> CMP-pseudaminic acid + Diphosphate (R09843, EC 2.7.7.81). Catalysed by pseudaminic acid cytidylyltransferase: HPSA_01655.

## ADP-LDmanHep biosynthesis, sedoheptulose-7P => ADP-LDmanHep (module M00064, complete in this genome)
1. Sedoheptulose 7-phosphate <=> D-glycero-beta-D-manno-Heptose 7-phosphate (R05645, EC 5.3.1.28). Catalysed by D-sedoheptulose 7-phosphate isomerase: HPSA_04150.
2. D-glycero-beta-D-manno-Heptose 7-phosphate => D-glycero-beta-D-manno-Heptose 1,7-bisphosphate. ATP + D-glycero-beta-D-manno-Heptose 7-phosphate <=> ADP + D-glycero-beta-D-manno-Heptose 1,7-bisphosphate (R05646, EC 2.7.1.167). Catalysed by D-beta-D-heptose 7-phosphate kinase / D-beta-D-heptose 1-phosphate adenosyltransferase: HPSA_04155.
3. D-glycero-beta-D-manno-Heptose 1,7-bisphosphate => D-glycero-beta-D-manno-Heptose 1-phosphate. D-glycero-beta-D-manno-Heptose 1,7-bisphosphate + H2O <=> D-glycero-beta-D-manno-Heptose 1-phosphate + Orthophosphate (R05647, EC 3.1.3.82). Catalysed by D-glycero-D-manno-heptose 1,7-bisphosphate phosphatase: HPSA_04165.
4. D-glycero-beta-D-manno-Heptose 1-phosphate => ADP-D-glycero-beta-D-manno-heptose. ATP + D-glycero-beta-D-manno-Heptose 1-phosphate <=> Diphosphate + ADP-D-glycero-beta-D-manno-heptose (R05644, EC 2.7.7.70). Catalysed by D-beta-D-heptose 7-phosphate kinase / D-beta-D-heptose 1-phosphate adenosyltransferase: HPSA_04155.
5. ADP-D-glycero-beta-D-manno-heptose <=> ADP-L-glycero-beta-D-manno-heptose (R05176, EC 5.1.3.20). Catalysed by ADP-L-glycero-D-manno-heptose 6-epimerase: HPSA_04160.

## CMP-KDO biosynthesis, ribulose-5P => CMP-KDO (module M00063, complete in this genome)
1. D-Ribulose 5-phosphate => D-Arabinose 5-phosphate. D-Arabinose 5-phosphate <=> D-Ribulose 5-phosphate (R01530, EC 5.3.1.13). Catalysed by arabinose-5-phosphate isomerase: HPSA_06730.
2. D-Arabinose 5-phosphate => 3-Deoxy-D-manno-octulosonate 8-phosphate. 3-Deoxy-D-manno-octulosonate 8-phosphate + Orthophosphate <=> Phosphoenolpyruvate + D-Arabinose 5-phosphate + H2O (R03254, EC 2.5.1.55). Catalysed by 2-dehydro-3-deoxyphosphooctonate aldolase (KDO 8-P synthase): HPSA_00015.
3. 3-Deoxy-D-manno-octulosonate 8-phosphate => 3-Deoxy-D-manno-octulosonate. 3-Deoxy-D-manno-octulosonate 8-phosphate + H2O <=> 3-Deoxy-D-manno-octulosonate + Orthophosphate (R03350, EC 3.1.3.45). Catalysed by 3-deoxy-D-manno-octulosonate 8-phosphate phosphatase (KDO 8-P phosphatase): HPSA_08065.
4. 3-Deoxy-D-manno-octulosonate => CMP-3-deoxy-D-manno-octulosonate. CTP + 3-Deoxy-D-manno-octulosonate <=> Diphosphate + CMP-3-deoxy-D-manno-octulosonate (R03351, EC 2.7.7.38). Catalysed by 3-deoxy-manno-octulosonate cytidylyltransferase (CMP-KDO synthetase): HPSA_01165.

## UDP-Glc biosynthesis, Glc => UDP-Glc (module M00549, complete in this genome)
1. alpha-D-Glucose => alpha-D-Glucose 6-phosphate. ATP + alpha-D-Glucose <=> ADP + alpha-D-Glucose 6-phosphate (R01786, EC 2.7.1.2). Catalysed by glucokinase: glk (HPSA_05360).
2. alpha-D-Glucose 6-phosphate => D-Glucose 1-phosphate. D-Glucose 1-phosphate <=> alpha-D-Glucose 6-phosphate (R00959, EC 5.4.2.2). Catalysed by phosphomannomutase / phosphoglucomutase: HPSA_06270.
3. D-Glucose 1-phosphate => UDP-glucose. UTP + D-Glucose 1-phosphate <=> Diphosphate + UDP-glucose (R00289, EC 2.7.7.9). Catalysed by UTP--glucose-1-phosphate uridylyltransferase: HPSA_03055.

## GDP-L-Fuc biosynthesis, GDP-Man => GDP-L-Fuc (module M01016, complete in this genome)
1. GDP-mannose => GDP-4-dehydro-6-deoxy-D-mannose. GDP-mannose <=> GDP-4-dehydro-6-deoxy-D-mannose + H2O (R00888, EC 4.2.1.47). Catalysed by GDPmannose 4,6-dehydratase: HPSA_00205.
2. GDP-4-dehydro-6-deoxy-D-mannose => GDP-L-fucose. GDP-L-fucose + NADP+ <=> GDP-4-dehydro-6-deoxy-D-mannose + NADPH + H+ (R05692, EC 1.1.1.271). Catalysed by GDP-L-fucose synthase: HPSA_00210.

## GDP-D-Rha4N biosynthesis, Fru-6P => GDP-D-Rha4N (module M01006, partly present)
1. D-Fructose 6-phosphate <=> D-Mannose 6-phosphate. Reaction R00772. No gene is listed for this step.
2. D-Mannose 6-phosphate <=> D-Mannose 1-phosphate (R01818, EC 5.4.2.8). Catalysed by phosphomannomutase / phosphoglucomutase: HPSA_06270.
3. D-Mannose 1-phosphate => GDP-mannose. GTP + D-Mannose 1-phosphate <=> Diphosphate + GDP-mannose (R00885, EC 2.7.7.13). Catalysed by mannose-1-phosphate guanylyltransferase: HPSA_00200.
4. GDP-mannose => GDP-4-dehydro-6-deoxy-D-mannose. Reaction R00888 (HPSA_00205), as in step 1 of module M01016.
5. GDP-4-dehydro-6-deoxy-D-mannose => GDP-4-amino-4,6-dideoxy-alpha-D-mannose. Reaction R10460. No gene is listed for this step.

## GDP-DDmanHep biosynthesis, sedoheptulose-7P => GDP-DDmanHep (module M01028, partly present)
1. Sedoheptulose 7-phosphate <=> D-glycero-alpha-D-manno-Heptose 7-phosphate (R09769, EC 5.3.1.28). Catalysed by D-sedoheptulose 7-phosphate isomerase: HPSA_04150.
2. D-glycero-alpha-D-manno-Heptose 7-phosphate => D-glycero-alpha-D-manno-Heptose 1,7-bisphosphate. Reaction R09770. No gene is listed for this step.
3. D-glycero-alpha-D-manno-Heptose 1,7-bisphosphate => D-glycero-alpha-D-manno-Heptose 1-phosphate. D-glycero-alpha-D-manno-Heptose 1,7-bisphosphate + H2O <=> D-glycero-alpha-D-manno-Heptose 1-phosphate + Orthophosphate (R09771, EC 3.1.3.83). Catalysed by D-glycero-D-manno-heptose 1,7-bisphosphate phosphatase: HPSA_04165.
4. D-glycero-alpha-D-manno-Heptose 1-phosphate => GDP-D-glycero-alpha-D-manno-heptose. Reaction R09772. No gene is listed for this step.

## Further reactions
* UDP-N-acetyl-2-amino-2-deoxy-D-glucuronate => UDP-2-acetamido-2-deoxy-alpha-D-ribo-hex-3-uluronate. UDP-N-acetyl-2-amino-2-deoxy-D-glucuronate + NAD+ <=> UDP-2-acetamido-2-deoxy-alpha-D-ribo-hex-3-uluronate + NADH + H+ (R10140, EC 1.1.1.335). Catalysed by UDP-N-acetyl-2-amino-2-deoxyglucuronate dehydrogenase: HPSA_03225.
* UDP-glucose <=> UDP-alpha-D-galactose (R00291, EC 5.1.3.2). Catalysed by UDP-glucose 4-epimerase: HPSA_05305.
* alpha-D-Glucose 6-phosphate <=> D-Fructose 6-phosphate (R13199, EC 5.3.1.9). Catalysed by glucose-6-phosphate isomerase: pgi (HPSA_05690).

## Modules complete in this genome
* CMP-KDO biosynthesis, ribulose-5P => CMP-KDO (M00063)
* ADP-LDmanHep biosynthesis, sedoheptulose-7P => ADP-LDmanHep (M00064)
* UDP-Glc biosynthesis, Glc => UDP-Glc (M00549)
* UDP-GlcNAc biosynthesis, prokaryotes, Fru-6P => UDP-GlcNAc (M00909)
* UDP-MurNAc biosynthesis, Fru-6P => UDP-MurNAc (M00995)
* GDP-L-Fuc biosynthesis, GDP-Man => GDP-L-Fuc (M01016)
* CMP-Pse5Ac7Ac biosynthesis, UDP-GlcNAc => CMP-Pse5Ac7Ac (M01007)
